Biosynthesis of cofactors - Pseudomonas kribbensis (part 1 of 2)
KEGG pathway pke01240
Organism: Pseudomonas kribbensis (Prokaryotes > Bacteria > other Gammaproteobacteria > Pseudomonas)
The steps and any description are KEGG's general ones. This genome's genes are matched to them by orthology.
Only part of this genome's gene assignments is listed here.
Class: Pathway map

Heme biosynthesis, plants and bacteria, glutamate => heme (module M00121, complete in this genome)
1. L-Glutamate => L-Glutamyl-tRNA(Glu). tRNA(Glu) + L-Glutamate + ATP <=> L-Glutamyl-tRNA(Glu) + Diphosphate + AMP (R05578, EC 6.1.1.17). Catalysed by glutamyl-tRNA synthetase: DLD99_10230.
2. L-Glutamyl-tRNA(Glu) => (S)-4-Amino-5-oxopentanoate. L-Glutamyl-tRNA(Glu) + NADPH + H+ <=> (S)-4-Amino-5-oxopentanoate + tRNA(Glu) + NADP+ (R04109, EC 1.2.1.70). Catalysed by glutamyl-tRNA reductase: DLD99_24110.
3. (S)-4-Amino-5-oxopentanoate => 5-Aminolevulinate. 5-Aminolevulinate <=> (S)-4-Amino-5-oxopentanoate (R02272, EC 5.4.3.8). Catalysed by glutamate-1-semialdehyde 2,1-aminomutase: hemL (DLD99_25175).
4. 5-Aminolevulinate => Porphobilinogen. 2 5-Aminolevulinate <=> Porphobilinogen + 2 H2O (R00036, EC 4.2.1.24). Catalysed by porphobilinogen synthase: DLD99_18740, DLD99_27775.
5. Porphobilinogen => Hydroxymethylbilane. 4 Porphobilinogen + H2O <=> Hydroxymethylbilane + 4 Ammonia (R00084, EC 2.5.1.61). Catalysed by hydroxymethylbilane synthase: DLD99_27885.
6. Hydroxymethylbilane => Uroporphyrinogen III. Hydroxymethylbilane <=> Uroporphyrinogen III + H2O (R03165, EC 4.2.1.75). Catalysed by uroporphyrinogen-III synthase: DLD99_27880.
7. Uroporphyrinogen III => Coproporphyrinogen III. Uroporphyrinogen III <=> Coproporphyrinogen III + 4 CO2 (R03197, EC 4.1.1.37). Catalysed by uroporphyrinogen decarboxylase: DLD99_02385.
8. Coproporphyrinogen III => Protoporphyrinogen IX. Coproporphyrinogen III + Oxygen <=> Protoporphyrinogen IX + 2 CO2 + 2 H2O (R03220, EC 1.3.3.3). Catalysed by coproporphyrinogen III oxidase: DLD99_00135. Alternatively: Coproporphyrinogen III + 2 S-Adenosyl-L-methionine <=> Protoporphyrinogen IX + 2 CO2 + 2 L-Methionine + 2 5'-Deoxyadenosine (R06895, EC 1.3.98.3). Catalysed by oxygen-independent coproporphyrinogen III oxidase: hemN (DLD99_09920).
9. Protoporphyrinogen IX => Protoporphyrin. Protoporphyrinogen IX + 3 Acceptor <=> Protoporphyrin + 3 Reduced acceptor (R12605, EC 1.3.99.-). Catalysed by protoporphyrinogen IX oxidase: hemJ (DLD99_26050).
10. Protoporphyrin => Heme. Protoporphyrin + Fe2+ <=> Heme + 2 H+ (R00310, EC 4.98.1.1). Catalysed by protoporphyrin/coproporphyrin ferrochelatase: DLD99_24015.

Cobalamin biosynthesis, cobyrinate a,c-diamide => cobalamin (module M00122, complete in this genome)
1. Cob(II)yrinate a,c diamide => Adenosyl cobyrinate a,c diamide. 2 ATP + 2 Cob(II)yrinate a,c diamide + [Reduced NADPH---hemoprotein reductase] <=> 2 Triphosphate + 2 Adenosyl cobyrinate a,c diamide + [Oxidized NADPH---hemoprotein reductase] (R12184, EC 2.5.1.17). Catalysed by cob(I)alamin adenosyltransferase: DLD99_22340; cob(I)alamin adenosyltransferase: cobO (DLD99_09005).
2. Adenosyl cobyrinate a,c diamide => Adenosyl cobyrinate hexaamide. Adenosyl cobyrinate a,c diamide + 4 L-Glutamine + 4 ATP + 4 H2O <=> Adenosyl cobyrinate hexaamide + 4 L-Glutamate + 4 Orthophosphate + 4 ADP (R05225, EC 6.3.5.10). Catalysed by adenosylcobyric acid synthase: DLD99_09030.
3. Adenosyl cobyrinate hexaamide => Adenosyl cobinamide. ATP + Adenosyl cobyrinate hexaamide + (R)-1-Aminopropan-2-ol <=> ADP + Orthophosphate + Adenosyl cobinamide (R07302, EC 6.3.1.10). Catalysed by adenosylcobinamide-phosphate synthase: DLD99_09020.
4. Adenosyl cobinamide => Adenosyl cobinamide phosphate. Adenosyl cobinamide + ATP <=> Adenosyl cobinamide phosphate + ADP (R05221, EC 2.7.1.156). Catalysed by adenosylcobinamide kinase / adenosylcobinamide-phosphate guanylyltransferase: DLD99_09035. Alternatively: Adenosyl cobinamide + GTP <=> Adenosyl cobinamide phosphate + GDP (R06558, EC 2.7.1.156). Catalysed by adenosylcobinamide kinase / adenosylcobinamide-phosphate guanylyltransferase: DLD99_09035.
Alternative to steps 3-4: Adenosyl cobyrinate hexaamide => Adenosyl cobinamide phosphate. Adenosyl cobyrinate hexaamide + D-1-Aminopropan-2-ol O-phosphate + ATP <=> Adenosyl cobinamide phosphate + ADP + Orthophosphate (R06529, EC 6.3.1.10). Catalysed by adenosylcobinamide-phosphate synthase: DLD99_09020.
5. Adenosyl cobinamide phosphate => Adenosine-GDP-cobinamide. Adenosyl cobinamide phosphate + GTP <=> Adenosine-GDP-cobinamide + Diphosphate (R05222, EC 2.7.7.62). Catalysed by adenosylcobinamide kinase / adenosylcobinamide-phosphate guanylyltransferase: DLD99_09035.
6. New starting compound: Dimethylbenzimidazole => N1-(5-Phospho-alpha-D-ribosyl)-5,6-dimethylbenzimidazole. Nicotinate D-ribonucleotide + Dimethylbenzimidazole <=> Nicotinate + N1-(5-Phospho-alpha-D-ribosyl)-5,6-dimethylbenzimidazole + H+ (R04148, EC 2.4.2.21). Catalysed by nicotinate-nucleotide--dimethylbenzimidazole phosphoribosyltransferase: cobT (DLD99_09040).
7. N1-(5-Phospho-alpha-D-ribosyl)-5,6-dimethylbenzimidazole => alpha-Ribazole. N1-(5-Phospho-alpha-D-ribosyl)-5,6-dimethylbenzimidazole + H2O <=> alpha-Ribazole + Orthophosphate (R04594, EC 3.1.3.73). Catalysed by alpha-ribazole phosphatase: DLD99_09045.
8. Adenosine-GDP-cobinamide + alpha-Ribazole => Cobamide coenzyme. Cobamide coenzyme + GMP <=> Adenosine-GDP-cobinamide + alpha-Ribazole (R05223, EC 2.7.8.26). Catalysed by adenosylcobinamide-GDP ribazoletransferase: DLD99_09050.

Pimeloyl-ACP biosynthesis, BioC-BioH pathway, malonyl-ACP => pimeloyl-ACP (module M00572, complete in this genome)
1. Malonyl-[acyl-carrier protein] => Malonyl-[acp] methyl ester. S-Adenosyl-L-methionine + Malonyl-[acyl-carrier protein] <=> S-Adenosyl-L-homocysteine + Malonyl-[acp] methyl ester (R09543, EC 2.1.1.197). Catalysed by malonyl-CoA O-methyltransferase: bioC (DLD99_26395).
2. Malonyl-[acp] methyl ester => 3-Ketoglutaryl-[acp] methyl ester. Malonyl-[acp] methyl ester + Malonyl-[acyl-carrier protein] <=> 3-Ketoglutaryl-[acp] methyl ester + CO2 + Acyl-carrier protein (R10115, EC 2.3.1.179, 2.3.1.41). Catalysed by 3-oxoacyl-[acyl-carrier-protein] synthase I: DLD99_02430, DLD99_21120; 3-oxoacyl-[acyl-carrier-protein] synthase II: DLD99_02415, fabF (DLD99_20290), fabF (DLD99_20800).
3. 3-Ketoglutaryl-[acp] methyl ester => 3-Hydroxyglutaryl-[acp] methyl ester. 3-Ketoglutaryl-[acp] methyl ester + NADPH + H+ <=> 3-Hydroxyglutaryl-[acp] methyl ester + NADP+ (R10116, EC 1.1.1.100). Catalysed by 3-oxoacyl-[acyl-carrier protein] reductase: DLD99_02420, DLD99_03625, DLD99_09605, fabG (DLD99_20810), DLD99_22760.
4. 3-Hydroxyglutaryl-[acp] methyl ester => Enoylglutaryl-[acp] methyl ester. 3-Hydroxyglutaryl-[acp] methyl ester <=> Enoylglutaryl-[acp] methyl ester + H2O (R10117, EC 4.2.1.59). Catalysed by 3-hydroxyacyl-[acyl-carrier-protein] dehydratase: fabZ (DLD99_06320).
5. Enoylglutaryl-[acp] methyl ester => Glutaryl-[acp] methyl ester. Enoylglutaryl-[acp] methyl ester + NADPH + H+ <=> Glutaryl-[acp] methyl ester + NADP+ (R10118, EC 1.3.1.10). Catalysed by enoyl-[acyl-carrier protein] reductase I: DLD99_11545.
6. Glutaryl-[acp] methyl ester => 3-Ketopimeloyl-[acp] methyl ester. Glutaryl-[acp] methyl ester + Malonyl-[acyl-carrier protein] <=> 3-Ketopimeloyl-[acp] methyl ester + CO2 + Acyl-carrier protein (R10119, EC 2.3.1.179, 2.3.1.41). Catalysed by 3-oxoacyl-[acyl-carrier-protein] synthase I: DLD99_02430, DLD99_21120; 3-oxoacyl-[acyl-carrier-protein] synthase II: DLD99_02415, fabF.
7. 3-Ketopimeloyl-[acp] methyl ester => 3-Hydroxypimeloyl-[acp] methyl ester. 3-Ketopimeloyl-[acp] methyl ester + NADPH + H+ <=> 3-Hydroxypimeloyl-[acp] methyl ester + NADP+ (R10120, EC 1.1.1.100). Catalysed by 3-oxoacyl-[acyl-carrier protein] reductase: DLD99_02420, DLD99_03625, DLD99_09605, fabG, DLD99_22760.
8. 3-Hydroxypimeloyl-[acp] methyl ester => Enoylpimeloyl-[acp] methyl ester. 3-Hydroxypimeloyl-[acp] methyl ester <=> Enoylpimeloyl-[acp] methyl ester + H2O (R10121, EC 4.2.1.59). Catalysed by 3-hydroxyacyl-[acyl-carrier-protein] dehydratase: fabZ.
9. Enoylpimeloyl-[acp] methyl ester => Pimeloyl-[acyl-carrier protein] methyl ester. Enoylpimeloyl-[acp] methyl ester + NADPH + H+ <=> Pimeloyl-[acyl-carrier protein] methyl ester + NADP+ (R10122, EC 1.3.1.10). Catalysed by enoyl-[acyl-carrier protein] reductase I: DLD99_11545.
10. Pimeloyl-[acyl-carrier protein] methyl ester => Pimeloyl-[acyl-carrier protein]. Pimeloyl-[acyl-carrier protein] methyl ester + H2O <=> Pimeloyl-[acyl-carrier protein] + Methanol (R09725, EC 3.1.1.85). Catalysed by pimeloyl-[acyl-carrier protein] methyl ester esterase: DLD99_26400.

Riboflavin biosynthesis, plants and bacteria, GTP => riboflavin/FMN/FAD (module M00125, complete in this genome)
1. GTP => 2,5-Diamino-6-(5-phospho-D-ribosylamino)pyrimidin-4(3H)-one. GTP + 4 H2O <=> Formate + 2,5-Diamino-6-(5-phospho-D-ribosylamino)pyrimidin-4(3H)-one + 2 Orthophosphate (R00425, EC 3.5.4.25). Catalysed by GTP cyclohydrolase II: ribA (DLD99_25525); 3,4-dihydroxy 2-butanone 4-phosphate synthase / GTP cyclohydrolase II: DLD99_14715, DLD99_16370, ribB (DLD99_25555).
2. 2,5-Diamino-6-(5-phospho-D-ribosylamino)pyrimidin-4(3H)-one => 5-Amino-6-(5'-phosphoribosylamino)uracil. 2,5-Diamino-6-(5-phospho-D-ribosylamino)pyrimidin-4(3H)-one + H2O <=> 5-Amino-6-(5'-phosphoribosylamino)uracil + Ammonia (R03459, EC 3.5.4.26). Catalysed by diaminohydroxyphosphoribosylaminopyrimidine deaminase / 5-amino-6-(5-phosphoribosylamino)uracil reductase: ribD (DLD99_25565).
3. 5-Amino-6-(5'-phosphoribosylamino)uracil => 5-Amino-6-(5'-phospho-D-ribitylamino)uracil. 5-Amino-6-(5'-phospho-D-ribitylamino)uracil + NADP+ <=> 5-Amino-6-(5'-phosphoribosylamino)uracil + NADPH + H+ (R03458, EC 1.1.1.193). Catalysed by diaminohydroxyphosphoribosylaminopyrimidine deaminase / 5-amino-6-(5-phosphoribosylamino)uracil reductase: ribD.
4. 5-Amino-6-(5'-phospho-D-ribitylamino)uracil => 5-Amino-6-(1-D-ribitylamino)uracil. 5-Amino-6-(5'-phospho-D-ribitylamino)uracil + H2O <=> 5-Amino-6-(1-D-ribitylamino)uracil + Orthophosphate (R07280, EC 3.1.3.104). Catalysed by FMN hydrolase / 5-amino-6-(5-phospho-D-ribitylamino)uracil phosphatase: DLD99_27965.
5. New starting compound: D-Ribulose 5-phosphate => L-3,4-Dihydroxybutan-2-one 4-phosphate. D-Ribulose 5-phosphate <=> L-3,4-Dihydroxybutan-2-one 4-phosphate + Formate (R07281, EC 4.1.99.12). Catalysed by 3,4-dihydroxy 2-butanone 4-phosphate synthase / GTP cyclohydrolase II: DLD99_14715, DLD99_16370, ribB.
6. 5-Amino-6-(1-D-ribitylamino)uracil + L-3,4-Dihydroxybutan-2-one 4-phosphate => 6,7-Dimethyl-8-(D-ribityl)lumazine. 5-Amino-6-(1-D-ribitylamino)uracil + L-3,4-Dihydroxybutan-2-one 4-phosphate <=> 6,7-Dimethyl-8-(D-ribityl)lumazine + 2 H2O + Orthophosphate (R04457, EC 2.5.1.78). Catalysed by 6,7-dimethyl-8-ribityllumazine synthase: DLD99_21565, DLD99_25550.
7. 6,7-Dimethyl-8-(D-ribityl)lumazine => Riboflavin. 2 6,7-Dimethyl-8-(D-ribityl)lumazine <=> Riboflavin + 5-Amino-6-(1-D-ribitylamino)uracil (R00066, EC 2.5.1.9). Catalysed by riboflavin synthase: DLD99_25560.
8. Riboflavin => FMN. ATP + Riboflavin <=> ADP + FMN (R00549, EC 2.7.1.26). Catalysed by riboflavin kinase / FMN adenylyltransferase: DLD99_24705.
9. FMN => FAD. ATP + FMN <=> Diphosphate + FAD (R00161, EC 2.7.7.2). Catalysed by riboflavin kinase / FMN adenylyltransferase: DLD99_24705.

Ubiquinone biosynthesis, prokaryotes, chorismate (+ polyprenyl-PP) => ubiquinol (module M00117, complete in this genome)
1. Chorismate <=> 4-Hydroxybenzoate. 4-Hydroxybenzoate + Pyruvate <=> Chorismate (R01302, EC 4.1.3.40). Catalysed by chorismate lyase: DLD99_03920, DLD99_28450.
2. 4-Hydroxybenzoate + all-trans-Polyprenyl diphosphate => 4-Hydroxy-3-polyprenylbenzoate. all-trans-Polyprenyl diphosphate + 4-Hydroxybenzoate <=> 4-Hydroxy-3-polyprenylbenzoate + Diphosphate (R05000, EC 2.5.1.39). Catalysed by 4-hydroxybenzoate polyprenyltransferase: ubiA (DLD99_28455).
3. 4-Hydroxy-3-polyprenylbenzoate => 2-Polyprenylphenol. 2-Polyprenylphenol + CO2 <=> 4-Hydroxy-3-polyprenylbenzoate (R04985, EC 4.1.1.98). Catalysed by 4-hydroxy-3-polyprenylbenzoate decarboxylase: DLD99_27720; flavin prenyltransferase: DLD99_17310, DLD99_25395.
4. 2-Polyprenylphenol => 2-Polyprenyl-6-hydroxyphenol. 2-Polyprenylphenol + NADPH + H+ + Oxygen <=> 2-Polyprenyl-6-hydroxyphenol + NADP+ + H2O (R08768, EC 1.14.13.240). Catalysed by 2-polyprenylphenol 6-hydroxylase: DLD99_27635.
5. 2-Polyprenyl-6-hydroxyphenol => 2-Polyprenyl-6-methoxyphenol. 2-Polyprenyl-6-hydroxyphenol + S-Adenosyl-L-methionine <=> 2-Polyprenyl-6-methoxyphenol + S-Adenosyl-L-homocysteine (R08769, EC 2.1.1.222). Catalysed by 2-polyprenyl-6-hydroxyphenyl methylase / 3-demethylubiquinone-9 3-methyltransferase: DLD99_20455.
6. 2-Polyprenyl-6-methoxyphenol => 2-Methoxy-6-all-trans-polyprenyl-1,4-benzoquinol. Reaction R12658.
7. 2-Methoxy-6-all-trans-polyprenyl-1,4-benzoquinol => 5-Methoxy-2-methyl-3-(all-trans-polyprenyl)benzene-1,4-diol. S-Adenosyl-L-methionine + 2-Methoxy-6-all-trans-polyprenyl-1,4-benzoquinol <=> S-Adenosyl-L-homocysteine + 5-Methoxy-2-methyl-3-(all-trans-polyprenyl)benzene-1,4-diol (R09737, EC 2.1.1.201). Catalysed by demethylmenaquinone methyltransferase / 2-methoxy-6-polyprenyl-1,4-benzoquinol methylase: DLD99_02235.
8. 5-Methoxy-2-methyl-3-(all-trans-polyprenyl)benzene-1,4-diol => 3-Demethylubiquinol. 5-Methoxy-2-methyl-3-(all-trans-polyprenyl)benzene-1,4-diol + Reduced acceptor + Oxygen <=> 3-Demethylubiquinol + Acceptor + H2O (R12067, EC 1.14.99.60). Catalysed by 3-demethoxyubiquinol 3-hydroxylase: DLD99_26075.
9. 3-Demethylubiquinol => Ubiquinol. S-Adenosyl-L-methionine + 3-Demethylubiquinol <=> S-Adenosyl-L-homocysteine + Ubiquinol (R12657, EC 2.1.1.64). Catalysed by 2-polyprenyl-6-hydroxyphenyl methylase / 3-demethylubiquinone-9 3-methyltransferase: DLD99_20455.

Siroheme biosynthesis, glutamyl-tRNA => siroheme (module M00846, complete in this genome)
1. L-Glutamyl-tRNA(Glu) => (S)-4-Amino-5-oxopentanoate. Reaction R04109 (DLD99_24110), as in step 2 of module M00121.
2. (S)-4-Amino-5-oxopentanoate => 5-Aminolevulinate. Reaction R02272 (hemL), as in step 3 of module M00121.
3. 5-Aminolevulinate => Porphobilinogen. Reaction R00036 (DLD99_18740, DLD99_27775), as in step 4 of module M00121.
4. Porphobilinogen => Hydroxymethylbilane. Reaction R00084 (DLD99_27885), as in step 5 of module M00121.
5. Hydroxymethylbilane => Uroporphyrinogen III. Reaction R03165 (DLD99_27880), as in step 6 of module M00121.
6. Uroporphyrinogen III => Precorrin 2. 2 S-Adenosyl-L-methionine + Uroporphyrinogen III <=> 2 S-Adenosyl-L-homocysteine + Precorrin 2 (R03194, EC 2.1.1.107). Catalysed by uroporphyrin-III C-methyltransferase / precorrin-2 dehydrogenase / sirohydrochlorin ferrochelatase: cobA (DLD99_17885); uroporphyrin-III C-methyltransferase: cobA (DLD99_09740); uroporphyrin-III C-methyltransferase: DLD99_27875.
7. Precorrin 2 => Sirohydrochlorin. Precorrin 2 + NAD+ <=> Sirohydrochlorin + NADH + H+ (R03947, EC 1.3.1.76). Catalysed by uroporphyrin-III C-methyltransferase / precorrin-2 dehydrogenase / sirohydrochlorin ferrochelatase: cobA.
8. Sirohydrochlorin => Siroheme. Siroheme + 2 H+ <=> Fe2+ + Sirohydrochlorin (R02864, EC 4.99.1.4). Catalysed by uroporphyrin-III C-methyltransferase / precorrin-2 dehydrogenase / sirohydrochlorin ferrochelatase: cobA.

Tetrahydrofolate biosynthesis, GTP => THF (module M00126, complete in this genome)
1. GTP => Formamidopyrimidine nucleoside triphosphate. GTP + H2O <=> Formamidopyrimidine nucleoside triphosphate (R00428, EC 3.5.4.16). Catalysed by GTP cyclohydrolase IA: folE (DLD99_04850), folE (DLD99_09410); GTP cyclohydrolase IB: DLD99_28730.
2. Formamidopyrimidine nucleoside triphosphate => 2,5-Diaminopyrimidine nucleoside triphosphate. Formamidopyrimidine nucleoside triphosphate + H2O <=> 2,5-Diaminopyrimidine nucleoside triphosphate + Formate (R05046, EC 3.5.4.16). Catalysed by GTP cyclohydrolase IA: folE; GTP cyclohydrolase IB: DLD99_28730.
3. 2,5-Diaminopyrimidine nucleoside triphosphate <=> 2,5-Diamino-6-(5'-triphosphoryl-3',4'-trihydroxy-2'-oxopentyl)-amino-4-oxopyrimidine (R05048, EC 3.5.4.16). Catalysed by GTP cyclohydrolase IA: folE; GTP cyclohydrolase IB: DLD99_28730.
4. 2,5-Diamino-6-(5'-triphosphoryl-3',4'-trihydroxy-2'-oxopentyl)-amino-4-oxopyrimidine => 7,8-Dihydroneopterin 3'-triphosphate. 7,8-Dihydroneopterin 3'-triphosphate + H2O <=> 2,5-Diamino-6-(5'-triphosphoryl-3',4'-trihydroxy-2'-oxopentyl)-amino-4-oxopyrimidine (R04639, EC 3.5.4.16). Catalysed by GTP cyclohydrolase IA: folE; GTP cyclohydrolase IB: DLD99_28730.
5. 7,8-Dihydroneopterin 3'-triphosphate => Dihydroneopterin phosphate. Reaction R04638.
6. Dihydroneopterin phosphate => 7,8-Dihydroneopterin. Reaction R04621.
Alternative to steps 5-6: 7,8-Dihydroneopterin 3'-triphosphate => 7,8-Dihydroneopterin. 7,8-Dihydroneopterin 3'-triphosphate + 3 H2O <=> 7,8-Dihydroneopterin + 3 Orthophosphate (R04620, EC 3.1.3.1). Catalysed by alkaline phosphatase D: DLD99_02610, DLD99_04360.
7. 7,8-Dihydroneopterin => 6-(Hydroxymethyl)-7,8-dihydropterin. 7,8-Dihydroneopterin <=> Glycolaldehyde + 6-(Hydroxymethyl)-7,8-dihydropterin (R03504, EC 4.1.2.25). Catalysed by 7,8-dihydroneopterin aldolase/epimerase/oxygenase: folB (DLD99_26255).
8. 6-(Hydroxymethyl)-7,8-dihydropterin => 6-Hydroxymethyl-7,8-dihydropterin diphosphate. ATP + 6-(Hydroxymethyl)-7,8-dihydropterin <=> AMP + 6-Hydroxymethyl-7,8-dihydropterin diphosphate (R03503, EC 2.7.6.3). Catalysed by 2-amino-4-hydroxy-6-hydroxymethyldihydropteridine diphosphokinase: folK (DLD99_24475), folK (DLD99_26250).
9. From the product of step 7: 6-(Hydroxymethyl)-7,8-dihydropterin => Dihydropteroate. 6-(Hydroxymethyl)-7,8-dihydropterin + 4-Aminobenzoate <=> Dihydropteroate + H2O (R03066, EC 2.5.1.15). Catalysed by dihydropteroate synthase: folP (DLD99_04225).
10. From the product of step 8: 6-Hydroxymethyl-7,8-dihydropterin diphosphate => Dihydropteroate. 6-Hydroxymethyl-7,8-dihydropterin diphosphate + 4-Aminobenzoate <=> Diphosphate + Dihydropteroate (R03067, EC 2.5.1.15). Catalysed by dihydropteroate synthase: folP.
11. Dihydropteroate => Dihydrofolate. ATP + Dihydropteroate + L-Glutamate <=> ADP + Orthophosphate + Dihydrofolate (R02237, EC 6.3.2.12, 6.3.2.17). Catalysed by dihydrofolate synthase / folylpolyglutamate synthase: DLD99_10340.
12. Dihydrofolate <=> Tetrahydrofolate. Tetrahydrofolate + NAD+ <=> Dihydrofolate + NADH + H+ (R00936, EC 1.5.1.3). Catalysed by dihydrofolate reductase: DLD99_27295. Alternatively: Tetrahydrofolate + NADP+ <=> Dihydrofolate + NADPH + H+ (R00939, EC 1.5.1.3). Catalysed by dihydrofolate reductase: DLD99_27295.

Pyridoxal phosphate biosynthesis, erythrose-4P => pyridoxal-P (module M00124, complete in this genome)
1. D-Erythrose 4-phosphate <=> 4-Phospho-D-erythronate. D-Erythrose 4-phosphate + NAD+ + H2O <=> 4-Phospho-D-erythronate + NADH + H+ (R01825, EC 1.2.1.72). Catalysed by D-erythrose 4-phosphate dehydrogenase: epd (DLD99_26830).
2. 4-Phospho-D-erythronate <=> 2-Oxo-3-hydroxy-4-phosphobutanoate. 4-Phospho-D-erythronate + NAD+ <=> 2-Oxo-3-hydroxy-4-phosphobutanoate + NADH + H+ (R04210, EC 1.1.1.290). Catalysed by erythronate-4-phosphate dehydrogenase: DLD99_19420.
3. 2-Oxo-3-hydroxy-4-phosphobutanoate <=> O-Phospho-4-hydroxy-L-threonine. O-Phospho-4-hydroxy-L-threonine + 2-Oxoglutarate <=> 2-Oxo-3-hydroxy-4-phosphobutanoate + L-Glutamate (R05085, EC 2.6.1.52). Catalysed by phosphoserine aminotransferase: DLD99_20435.
4. O-Phospho-4-hydroxy-L-threonine => 2-Amino-3-oxo-4-phosphonooxybutyrate. O-Phospho-4-hydroxy-L-threonine + NAD+ <=> 2-Amino-3-oxo-4-phosphonooxybutyrate + NADH + H+ (R05681, EC 1.1.1.262). Catalysed by 4-hydroxythreonine-4-phosphate dehydrogenase: pdxA (DLD99_26205).
5. 2-Amino-3-oxo-4-phosphonooxybutyrate => 3-Amino-2-oxopropyl phosphate. 2-Amino-3-oxo-4-phosphonooxybutyrate <=> 3-Amino-2-oxopropyl phosphate + CO2 (R07406, EC 1.1.1.262). Catalysed by 4-hydroxythreonine-4-phosphate dehydrogenase: pdxA.
6. 3-Amino-2-oxopropyl phosphate => Pyridoxine phosphate. 3-Amino-2-oxopropyl phosphate + 1-Deoxy-D-xylulose 5-phosphate <=> Pyridoxine phosphate + Orthophosphate + 2 H2O (R05838, EC 2.6.99.2). Catalysed by pyridoxine 5-phosphate synthase: DLD99_05355.
7. Pyridoxine phosphate => Pyridoxal phosphate. Pyridoxine phosphate + Oxygen <=> Hydrogen peroxide + Pyridoxal phosphate (R00278, EC 1.4.3.5). Catalysed by pyridoxamine 5'-phosphate oxidase: pdxH (DLD99_06900).

Pyrimidine ribonucleotide biosynthesis, UMP => UDP/UTP,CDP/CTP (module M00052, complete in this genome)
1. UMP <=> UDP. ATP + UMP <=> ADP + UDP (R00158, EC 2.7.4.22). Catalysed by uridylate kinase: DLD99_06275.
2. UDP <=> UTP. ATP + UDP <=> ADP + UTP (R00156, EC 2.7.4.6). Catalysed by nucleoside-diphosphate kinase: DLD99_23380.
3. UTP => CTP. ATP + UTP + Ammonia <=> ADP + Orthophosphate + CTP (R00571, EC 6.3.4.2). Catalysed by CTP synthase: pyrG (DLD99_06355). Alternatively: ATP + UTP + L-Glutamine + H2O <=> ADP + Orthophosphate + CTP + L-Glutamate (R00573, EC 6.3.4.2). Catalysed by CTP synthase: pyrG.
4. CTP <=> CDP. ATP + CDP <=> ADP + CTP (R00570, EC 2.7.4.6). Catalysed by nucleoside-diphosphate kinase: DLD99_23380.

NAD biosynthesis, aspartate => quinolinate => NAD (module M00115, complete in this genome)
1. L-Aspartate => Iminoaspartate. L-Aspartate + Oxygen <=> Iminoaspartate + Hydrogen peroxide (R00481, EC 1.4.3.16). Catalysed by L-aspartate oxidase: DLD99_07545.
2. Iminoaspartate => Quinolinate. Quinolinate + 2 H2O + Orthophosphate <=> Iminoaspartate + Glycerone phosphate (R04292, EC 2.5.1.72). Catalysed by quinolinate synthase: DLD99_22205.
3. Quinolinate => Nicotinate D-ribonucleotide. Nicotinate D-ribonucleotide + Diphosphate + CO2 <=> Quinolinate + 5-Phospho-alpha-D-ribose 1-diphosphate (R03348, EC 2.4.2.19). Catalysed by nicotinate-nucleotide pyrophosphorylase (carboxylating): DLD99_04305.
4. Nicotinate D-ribonucleotide => Deamino-NAD+. ATP + Nicotinate D-ribonucleotide <=> Diphosphate + Deamino-NAD+ (R03005, EC 2.7.7.18). Catalysed by nicotinate-nucleotide adenylyltransferase: DLD99_25310.
5. Deamino-NAD+ => NAD+. ATP + Deamino-NAD+ + Ammonia <=> AMP + Diphosphate + NAD+ (R00189, EC 6.3.1.5). Catalysed by NAD+ synthase: nadE (DLD99_03045).

Coenzyme A biosynthesis, pantothenate => CoA (module M00120, complete in this genome)
1. Pantothenate => D-4'-Phosphopantothenate. ATP + Pantothenate <=> ADP + D-4'-Phosphopantothenate (R03018, EC 2.7.1.33). Catalysed by type III pantothenate kinase: DLD99_25985.
2. D-4'-Phosphopantothenate => (R)-4'-Phosphopantothenoyl-L-cysteine. CTP + D-4'-Phosphopantothenate + L-Cysteine <=> CMP + Diphosphate + (R)-4'-Phosphopantothenoyl-L-cysteine (R04231, EC 6.3.2.5). Catalysed by phosphopantothenoylcysteine decarboxylase / phosphopantothenate---cysteine ligase: coaBC (DLD99_28125).
3. (R)-4'-Phosphopantothenoyl-L-cysteine => Pantetheine 4'-phosphate. (R)-4'-Phosphopantothenoyl-L-cysteine <=> Pantetheine 4'-phosphate + CO2 (R03269, EC 4.1.1.36). Catalysed by phosphopantothenoylcysteine decarboxylase / phosphopantothenate---cysteine ligase: coaBC.
4. Pantetheine 4'-phosphate => Dephospho-CoA. ATP + Pantetheine 4'-phosphate <=> Diphosphate + Dephospho-CoA (R03035, EC 2.7.7.3). Catalysed by pantetheine-phosphate adenylyltransferase: DLD99_27235.
5. Dephospho-CoA => CoA. ATP + Dephospho-CoA <=> ADP + CoA (R00130, EC 2.7.1.24). Catalysed by dephospho-CoA kinase: DLD99_24545.

Biotin biosynthesis, pimeloyl-ACP/CoA => biotin (module M00123, complete in this genome)
1. Pimeloyl-[acyl-carrier protein] => 8-Amino-7-oxononanoate. Pimeloyl-[acyl-carrier protein] + L-Alanine <=> 8-Amino-7-oxononanoate + Acyl-carrier protein + CO2 (R10124, EC 2.3.1.47). Catalysed by 8-amino-7-oxononanoate synthase: bioF (DLD99_26405).
2. New starting compound: Pimeloyl-CoA => 8-Amino-7-oxononanoate. Pimeloyl-CoA + L-Alanine <=> 8-Amino-7-oxononanoate + CoA + CO2 (R03210, EC 2.3.1.47). Catalysed by 8-amino-7-oxononanoate synthase: bioF.
3. 8-Amino-7-oxononanoate => 7,8-Diaminononanoate. S-Adenosyl-L-methionine + 8-Amino-7-oxononanoate <=> S-Adenosyl-4-methylthio-2-oxobutanoate + 7,8-Diaminononanoate (R03231, EC 2.6.1.62). Catalysed by adenosylmethionine---8-amino-7-oxononanoate aminotransferase: DLD99_26930.
